One subsystem of AGORA 1.03 Edwardsiella tarda FL6-60, a genome-scale metabolic model of Edwardsiella tarda FL6-60: 6 reactions and 11 genes.

1. Formate Dehydrogenase, EC 1.2.1.2
   Formate + NAD+ => CO2 + NADH  (cytosol)
   Genes: 6666666.59001.peg.3173 or 6666666.59001.peg.2206 or 6666666.59001.peg.3172 or (6666666.59001.peg.3170 or 6666666.59001.peg.3171 or 6666666.59001.peg.3169) or 6666666.59001.peg.3168

2. Glycolate dehydrogenase (NAD), EC 1.1.1.26, 1.1.1.29, 1.1.1.79
   glyoxylate + H+ + NADH => glycolate + NAD+  (cytosol)
   Genes: 6666666.59001.peg.1360 and 6666666.59001.peg.1360

3. Glycolate Dehydrogenase (NADP), EC 1.1.1.79
   glyoxylate + H+ + NADPH => glycolate + NADP+  (cytosol)
   Genes: 6666666.59001.peg.1360 and 6666666.59001.peg.1360

4. hydroxypyruvate isomerase, EC 5.3.1.22
   3-hydroxypyruvate <=> 2-Hydroxy-3-oxopropanoate  (cytosol)
   Genes: 6666666.59001.peg.1808

5. lacaldehyde reductase (S-propane-1,2-diol forming), EC 1.1.1.77
   H+ + (S)-lactaldehyde + NADH <=> (S)-propane-1,2-diol + NAD+  (cytosol)
   Genes: 6666666.59001.peg.262

6. Phosphoglycolate Phosphatase, EC 3.1.3.18
   2-phosphonatoglycolate(3-) + H2O => glycolate + phosphate  (cytosol)
   Genes: 6666666.59001.peg.3090

Subsystem: Glyoxylate and dicarboxylate metabolism